Glutathione metabolism in an organism or community that the file does not name
Subsystem of RECON4_modified (SysBioChalmers/EnzymeConstrained_humanModels), a genome-scale metabolic model of an organism or community that the file does not name. It holds 17 reactions and 33 genes.

1. HMR_3933, EC 1.1.1.284
   formylglutathione + H+ + NADH ⇌ hydroxymethylglutathione + NAD+  (cytosol)
   Genes: ADH5

2. HMR_3937, EC 3.1.2.12
   formylglutathione + H2O → formate + GSH  (cytosol)
   Genes: ESD

3. HMR_4116, EC 1.11.1.9, 1.11.1.15
   2 GSH + H2O2 → GSSG + 2 H2O  (cytosol)
   Genes: GPX7 or PRDX1 or PRDX6 or PRDX5 or GPX8 or PRDX3 or GPX4 or PRDX2 or GPX2 or GPX6 or GPX3 or GPX5 or GPX1

4. HMR_3868, EC 1.8.1.7
   GSSG + H+ + NADH → 2 GSH + NAD+  (cytosol)
   Genes: GSR

5. HMR_4175, EC 2.3.2.2, 3.4.11.4
   GSH + H2O → cys-gly + glutamate  (cytosol)
   Genes: GGT5 or GGT1 or GGTLC2 or GGT7 or GGT2 or GGT6 or ENSG00000183038

6. HMR_4328, EC 3.4.11.1, 3.4.11.2
   cys-gly + H2O → cysteine + glycine  (cytosol)
   Genes: LAP3 or NPEPPS or ANPEP

7. HMR_4324, EC 6.3.2.2
   ATP + cysteine + glutamate → ADP + gamma-glutamyl-cysteine + Pi  (cytosol)
   Genes: GCLC or GCLM

8. HMR_4326, EC 6.3.2.3
   ATP + gamma-glutamyl-cysteine + glycine → ADP + GSH + Pi  (cytosol)
   Genes: GSS

9. HMR_8769, EC 2.3.2.2
   alanine [cytosol] + GSH [cytosol] → (5-L-glutamyl)-L-amino acid [extracellular] + cys-gly [extracellular]
   Genes: GGT5 or GGT1 or GGT7 or GGT6 or ENSG00000197421

10. HMR_8770, EC 2.3.2.4
   (5-L-glutamyl)-L-amino acid [extracellular] → 5-oxoproline [cytosol] + alanine [cytosol]
   Genes: GGCT or GGACT

11. HMR_3889, EC 3.5.2.9
   5-oxoproline + ATP + 2 H2O → ADP + glutamate + Pi  (cytosol)
   Genes: OPLAH

12. HMR_4329, EC 3.4.11.1, 3.4.11.2
   cys-gly + H2O → cysteine + glycine  (extracellular)
   Genes: LAP3 or NPEPPS or ANPEP

13. HMR_4708, EC 2.3.2.4
   gamma-glutamyl-cysteine → 5-oxoproline + cysteine  (cytosol)
   Genes: GGCT or GGACT

14. HMR_4120, EC 1.11.1.9, 1.11.1.15
   2 GSH + H2O2 → GSSG + 2 H2O  (extracellular)
   Genes: GPX7 or PRDX1 or PRDX6 or PRDX5 or GPX8 or PRDX3 or GPX4 or PRDX2 or GPX2 or GPX6 or GPX3 or GPX5 or GPX1

15. HMR_4176, EC 2.3.2.2, 3.4.11.4
   GSH + H2O → cys-gly + glutamate  (extracellular)
   Genes: GGT5 or GGT1 or GGTLC2 or GGT7 or GGT2 or GGT6 or ENSG00000183038

16. HMR_3869, EC 1.8.1.7
   GSSG + H+ + NADH → 2 GSH + NAD+  (mitochondria)
   Genes: GSR

17. HMR_4121, EC 1.11.1.9, 1.11.1.15
   2 GSH + H2O2 → GSSG + 2 H2O  (mitochondria)
   Genes: GPX7 or PRDX1 or PRDX6 or PRDX5 or GPX8 or PRDX3 or GPX4 or PRDX2 or GPX2 or GPX6 or GPX3 or GPX5 or GPX1

Genes: GSR, OPLAH, ADH5, ESD, GPX7, PRDX1, PRDX6, PRDX5, GPX8, PRDX3, GPX4, PRDX2, GPX2, GPX6, GPX3, GPX5, GPX1, GGT5, GGT1, GGTLC2, GGT7, GGT2, GGT6, ENSG00000183038, GCLC, GCLM, GSS, LAP3, NPEPPS, ANPEP, GGCT, GGACT, ENSG00000197421